Nucleotide sugar metabolism in Streptococcus agalactiae GB00640
Subsystem of AGORA2 Streptococcus agalactiae GB00640, a genome-scale metabolic model of Streptococcus agalactiae GB00640, version 2.01. It holds 4 reactions and 9 genes.

reaction | equation | compartment | EC | gene rule | PMID
DDOGE: CDP-3,6-dideoxy-D-glucose 2-epimerase | CDP-3,6-dideoxy-D-glucose ⇌ CDP-3,6-dideoxy-D-mannose | cytosol | - | WP_000717639.1 or SAG0334_RS112985 | -
G1PTT: Glucose-1-Phosphate Thymidylyltransferase | dTTP + D-Glucose 1-phosphate + proton → dTDP-glucose(2-) + Diphosphate | cytosol | 2.7.7.24 | SAG0334_RS0110660 or rfbA [WP_000676112.1] | -
TDPGDH: DTDPglucose 4, 6-Dehydratase | dTDP-glucose(2-) → dTDP-4-dehydro-6-deoxy-alpha-D-glucose(2-) + Water | cytosol | 4.2.1.46 | SAG0334_RS118055 or SAG0334_RS119805 or WP_000134279.1 | -
R5PPT: ATP:D-ribose-5-phosphate 1-phosphotransferase | ATP + alpha-D-Ribose 5-phosphate ⇌ ADP + proton + D-Ribose 1,5-bisphosphate | cytosol | - | WP_000068111.1 or SAG0334_RS113385 | -

Genes: WP_000717639.1, SAG0334_RS112985, SAG0334_RS0110660, rfbA, WP_000068111.1, SAG0334_RS113385, SAG0334_RS118055, SAG0334_RS119805, WP_000134279.1